Tyrosine metabolism - Thermococcus sp. AM4
KEGG pathway tha00350
Organism: Thermococcus sp. AM4 (Prokaryotes > Archaea > Methanobacteriota > Thermococcus)
Genes are placed on KEGG's reference pathway by orthology. The organism may not use every step.
Class: Metabolism > Amino acid metabolism

## Reactions
L-Tyrosine <=> 3-(4-Hydroxyphenyl)pyruvate. L-Tyrosine + 2-Oxoglutarate <=> 3-(4-Hydroxyphenyl)pyruvate + L-Glutamate (R00734, EC 2.6.1.1, 2.6.1.9). Catalysed by aspartate aminotransferase: TAM4_36; histidinol-phosphate aminotransferase: TAM4_1525, TAM4_983.
L-Tyrosine => Tyramine. L-Tyrosine <=> Tyramine + CO2 (R00736, EC 4.1.1.25). Catalysed by tyrosine decarboxylase / aspartate 1-decarboxylase: TAM4_357.
